One subsystem of AGORA 1.03 Staphylococcus sciuri subsp. sciuri Z8, a genome-scale metabolic model of Staphylococcus sciuri subsp. sciuri Z8: 9 reactions and 9 genes.

- L-alanine + glyoxylate => Glycine + pyruvate in the cytosol. Alanine glyoxylate aminotransferase (irreversible) (EC 2.6.1.44), encoded by g.244081.CDS.2455 and g.244081.CDS.2455.
- L-alanine + H2O + NAD+ <=> H+ + NADH + Ammonium + pyruvate in the cytosol. Alanine dehydrogenase (EC 1.4.1.1), encoded by g.244081.CDS.567.
- L-alanine <=> D-alanine in the cytosol. Alanine Racemase (EC 5.1.1.1), encoded by g.244081.CDS.651.
- 2 D-alanine + ATP => ADP + D-Alanyl-D-alanine + H+ + phosphate in the cytosol. D-alanine--D-alanine ligase (EC 6.3.2.4), encoded by unknown gene.
- N-acetyl-L-aspartate(2-) + H2O => acetate + L-aspartate(1-) in the cytosol. N-Acetyl-L-Aspartate Amidohydrolase (EC 3.5.1.14, 3.5.1.15), encoded by g.244081.CDS.1889.
- L-aspartate(1-) + ATP + L-citrulline <=> AMP + N(omega)-(L-Arginino)succinate + H+ + Diphosphate in the cytosol. argininosuccinate synthase, reversible, encoded by g.244081.CDS.485.
- N(omega)-(L-Arginino)succinate <=> L-argininium(1+) + Fumarate in the cytosol. Argininosuccinate Lyase (EC 4.3.2.1), encoded by g.244081.CDS.303.
- 2-Oxoglutarate + L-aspartate(1-) <=> L-glutamate(1-) + Oxaloacetate in the cytosol. Aspartate Transaminase (EC 2.6.1.1), encoded by g.244081.CDS.169 or g.244081.CDS.875.
- L-asparagine + H2O => L-aspartate(1-) + Ammonium in the cytosol. L-Asparagine Amidohydrolase / Cyanoamino Acid Metabolism / Nitrogen Metabolism Ec:3.5.1.1 Ec:3.5.1.38, encoded by g.244081.CDS.2334.

Subsystem: Alanine and aspartate metabolism